Pathway: Metabolic pathways - Staphylococcus aureus subsp. aureus USA300_FPR3757 (CA-MRSA) (part 3 of 6)
KEGG pathway saa01100
Organism: Staphylococcus aureus subsp. aureus USA300_FPR3757 (CA-MRSA) (Prokaryotes > Bacteria > Bacilli > Staphylococcus)
The steps and any description are KEGG's general ones. This genome's genes are matched to them by orthology.

Leucine biosynthesis, 2-oxoisovalerate => 2-oxoisocaproate (module M00432, complete in this genome)
(3) (2R,3S)-3-Isopropylmalate <=> 4-Methyl-2-oxopentanoate. (2R,3S)-3-Isopropylmalate + NAD+ <=> (2S)-2-Isopropyl-3-oxosuccinate + NADH + H+ (R04426, EC 1.1.1.85). Catalysed by 3-isopropylmalate dehydrogenase: leuB (SAUSA300_2011). Then: 4-Methyl-2-oxopentanoate + CO2 <=> (2S)-2-Isopropyl-3-oxosuccinate (R01652). Non-enzymatic.

Fatty acid biosynthesis, initiation (module M00082, complete in this genome)
(1) Acetyl-CoA <=> Malonyl-CoA. ATP + Acetyl-CoA + HCO3- <=> ADP + Orthophosphate + Malonyl-CoA (R00742, EC 6.4.1.2). Catalysed by acetyl-CoA carboxylase, biotin carboxylase subunit: accC (SAUSA300_1475), accC (SAUSA300_1563); acetyl-CoA carboxylase carboxyl transferase subunit alpha: accA (SAUSA300_1646); acetyl-CoA carboxylase carboxyl transferase subunit beta: accD (SAUSA300_1647); acetyl-CoA carboxylase biotin carboxyl carrier protein: accB (SAUSA300_1476), accB (SAUSA300_1564).
(2) Malonyl-CoA <=> Malonyl-[acyl-carrier protein]. Malonyl-CoA + Acyl-carrier protein <=> CoA + Malonyl-[acyl-carrier protein] (R01626, EC 2.3.1.39). Catalysed by [acyl-carrier-protein] S-malonyltransferase: fabD (SAUSA300_1123).
(3) From the substrate of step 1: Acetyl-CoA <=> Acetyl-[acyl-carrier protein]. Reaction R01624. No gene is listed for this step.
(4) Acetyl-[acyl-carrier protein] + Malonyl-[acyl-carrier protein] <=> Acetoacetyl-[acp]. Reaction R04355 (fabF), as in step 1 of module M00083.
Alternative to steps 3-4: Acetyl-CoA + Malonyl-[acyl-carrier protein] <=> Acetoacetyl-[acp]. Acetyl-CoA + Malonyl-[acyl-carrier protein] <=> Acetoacetyl-[acp] + CoA + CO2 (R10707, EC 2.3.1.180). Catalysed by 3-oxoacyl-[acyl-carrier-protein] synthase III: fabH (SAUSA300_0885).

UDP-L-FucNAc biosynthesis, UDP-GlcNAc => UDP-L-FucNAc (module M00923, complete in this genome)
(1) UDP-N-acetyl-alpha-D-glucosamine <=> UDP-2-acetamido-2,6-dideoxy-beta-L-arabino-hexos-4-ulose. UDP-N-acetyl-alpha-D-glucosamine <=> UDP-2-acetamido-2,6-dideoxy-beta-L-arabino-hexos-4-ulose + H2O (R09697, EC 4.2.1.115). Catalysed by UDP-N-acetylglucosamine 4,6-dehydratase: cap5E (SAUSA300_0156).
(2) UDP-2-acetamido-2,6-dideoxy-beta-L-arabino-hexos-4-ulose <=> UDP-2-acetamido-2,6-dideoxy-beta-L-lyxo-4-hexulose (R12553, EC 1.1.1.367). Catalysed by UDP-2-acetamido-2,6-beta-L-arabino-hexul-4-ose reductase: cap5F (SAUSA300_0157).
(3) UDP-2-acetamido-2,6-dideoxy-beta-L-lyxo-4-hexulose <=> UDP-2-acetamido-2,6-dideoxy-beta-L-talose. UDP-2-acetamido-2,6-dideoxy-beta-L-lyxo-4-hexulose + NADPH + H+ <=> UDP-2-acetamido-2,6-dideoxy-beta-L-talose + NADP+ (R12552, EC 1.1.1.367). Catalysed by UDP-2-acetamido-2,6-beta-L-arabino-hexul-4-ose reductase: cap5F.
(4) UDP-2-acetamido-2,6-dideoxy-beta-L-talose <=> UDP-N-acetyl-beta-L-fucosamine (R10676, EC 5.1.3.28). Catalysed by UDP-N-acetyl-L-fucosamine synthase: cap5G (SAUSA300_0158).

Proline metabolism (module M00972, complete in this genome)
(1) L-Ornithine <=> L-Glutamate 5-semialdehyde. L-Ornithine + 2-Oxoglutarate <=> L-Glutamate 5-semialdehyde + L-Glutamate (R00667, EC 2.6.1.13). Catalysed by ornithine--oxo-acid transaminase: rocD (SAUSA300_0187), rocD (SAUSA300_0860).
(2) L-Glutamate 5-semialdehyde <=> (S)-1-Pyrroline-5-carboxylate. L-Glutamate 5-semialdehyde <=> (S)-1-Pyrroline-5-carboxylate + H2O (R03314). Non-enzymatic.
(3) (S)-1-Pyrroline-5-carboxylate <=> L-Proline. L-Proline + NAD+ <=> (S)-1-Pyrroline-5-carboxylate + NADH + H+ (R01248, EC 1.5.1.2). Catalysed by pyrroline-5-carboxylate reductase: proC (SAUSA300_1452). Alternatively: L-Proline + NADP+ <=> (S)-1-Pyrroline-5-carboxylate + NADPH + H+ (R01251, EC 1.5.1.2). Catalysed by pyrroline-5-carboxylate reductase: proC.
(4) L-Proline <=> (S)-1-Pyrroline-5-carboxylate. L-Proline + Quinone <=> (S)-1-Pyrroline-5-carboxylate + Hydroquinone (R01253, EC 1.5.5.2). Catalysed by proline dehydrogenase: putA (SAUSA300_1711).

Thiamine salvage pathway, HMP/HET => TMP (module M00899, complete in this genome)
(1) 5-(2-Hydroxyethyl)-4-methylthiazole <=> 4-Methyl-5-(2-phosphooxyethyl)thiazole. ATP + 5-(2-Hydroxyethyl)-4-methylthiazole <=> ADP + 4-Methyl-5-(2-phosphooxyethyl)thiazole (R04448, EC 2.7.1.50). Catalysed by hydroxyethylthiazole kinase: thiM (SAUSA300_2048).
(2) New starting compound: 4-Amino-5-hydroxymethyl-2-methylpyrimidine <=> 4-Amino-2-methyl-5-(phosphooxymethyl)pyrimidine. ATP + 4-Amino-5-hydroxymethyl-2-methylpyrimidine <=> ADP + 4-Amino-2-methyl-5-(phosphooxymethyl)pyrimidine (R03471, EC 2.7.1.49). Catalysed by hydroxymethylpyrimidine/phosphomethylpyrimidine kinase: thiD (SAUSA300_2049).
(3) 4-Amino-2-methyl-5-(phosphooxymethyl)pyrimidine <=> 4-Amino-5-hydroxymethyl-2-methylpyrimidine diphosphate. ATP + 4-Amino-2-methyl-5-(phosphooxymethyl)pyrimidine <=> ADP + 4-Amino-5-hydroxymethyl-2-methylpyrimidine diphosphate (R04509, EC 2.7.4.7). Catalysed by hydroxymethylpyrimidine/phosphomethylpyrimidine kinase: thiD.
(4) 4-Amino-5-hydroxymethyl-2-methylpyrimidine diphosphate + 4-Methyl-5-(2-phosphooxyethyl)thiazole <=> Thiamin monophosphate. 4-Amino-5-hydroxymethyl-2-methylpyrimidine diphosphate + 4-Methyl-5-(2-phosphooxyethyl)thiazole <=> Diphosphate + Thiamin monophosphate (R03223, EC 2.5.1.3). Catalysed by thiamine-phosphate pyrophosphorylase: thiE (SAUSA300_2047).

C10-C20 isoprenoid biosynthesis, bacteria (module M00364, complete in this genome)
(1) Dimethylallyl diphosphate + Isopentenyl diphosphate <=> Geranyl diphosphate. Dimethylallyl diphosphate + Isopentenyl diphosphate <=> Diphosphate + Geranyl diphosphate (R01658, EC 2.5.1.1). Catalysed by geranylgeranyl diphosphate synthase, type II: SAUSA300_1470.
(2) Geranyl diphosphate + Isopentenyl diphosphate <=> trans,trans-Farnesyl diphosphate. Geranyl diphosphate + Isopentenyl diphosphate <=> Diphosphate + trans,trans-Farnesyl diphosphate (R02003, EC 2.5.1.10). Catalysed by geranylgeranyl diphosphate synthase, type II: SAUSA300_1470.
(3) trans,trans-Farnesyl diphosphate + Isopentenyl diphosphate <=> Geranylgeranyl diphosphate. trans,trans-Farnesyl diphosphate + Isopentenyl diphosphate <=> Diphosphate + Geranylgeranyl diphosphate (R02061, EC 2.5.1.29). Catalysed by geranylgeranyl diphosphate synthase, type II: SAUSA300_1470.

UDP-Glc biosynthesis, Glc => UDP-Glc (module M00549, complete in this genome)
(1) alpha-D-Glucose <=> alpha-D-Glucose 6-phosphate. Reaction R01786 (glk), as in step 1 of module M00001.
(2) alpha-D-Glucose 6-phosphate <=> D-Glucose 1-phosphate. D-Glucose 1-phosphate <=> alpha-D-Glucose 6-phosphate (R00959, EC 5.4.2.2). Catalysed by phosphoglucomutase: SAUSA300_2433.
(3) D-Glucose 1-phosphate <=> UDP-glucose. UTP + D-Glucose 1-phosphate <=> Diphosphate + UDP-glucose (R00289, EC 2.7.7.9). Catalysed by UTP--glucose-1-phosphate uridylyltransferase: galU (SAUSA300_2439).

Betaine biosynthesis, choline => betaine (module M00555, complete in this genome)
(1) Choline <=> Betaine aldehyde. Choline + Acceptor <=> Betaine aldehyde + Reduced acceptor (R01025, EC 1.1.99.1). Catalysed by choline dehydrogenase: betA (SAUSA300_2545).
(2) Betaine aldehyde <=> Betaine. Betaine aldehyde + NAD+ + H2O <=> Betaine + NADH + 2 H+ (R02565, EC 1.2.1.8). Catalysed by betaine-aldehyde dehydrogenase: betB (SAUSA300_2546). Alternatively: Betaine aldehyde + NADP+ + H2O <=> Betaine + NADPH + 2 H+ (R02566, EC 1.2.1.8). Catalysed by betaine-aldehyde dehydrogenase: betB.

Pyruvate oxidation, pyruvate => acetyl-CoA (module M00307, complete in this genome)
(1) Pyruvate + Thiamin diphosphate => 2-(alpha-Hydroxyethyl)thiamine diphosphate. Pyruvate + Thiamin diphosphate <=> 2-(alpha-Hydroxyethyl)thiamine diphosphate + CO2 (R00014, EC 1.2.4.1, 2.2.1.6). Catalysed by pyruvate dehydrogenase E1 component subunit alpha: pdhA (SAUSA300_0993); pyruvate dehydrogenase E1 component subunit beta: pdhB (SAUSA300_0994); acetolactate synthase I/II/III large subunit: ilvB, alsS; acetolactate synthase I/III small subunit: ilvN.
(2) 2-(alpha-Hydroxyethyl)thiamine diphosphate + Enzyme N6-(lipoyl)lysine <=> [Dihydrolipoyllysine-residue acetyltransferase] S-acetyldihydrolipoyllysine + Thiamin diphosphate (R03270, EC 1.2.4.1). Catalysed by pyruvate dehydrogenase E1 component subunit alpha: pdhA; pyruvate dehydrogenase E1 component subunit beta: pdhB.
(3) [Dihydrolipoyllysine-residue acetyltransferase] S-acetyldihydrolipoyllysine => Acetyl-CoA + Enzyme N6-(dihydrolipoyl)lysine. Acetyl-CoA + Enzyme N6-(dihydrolipoyl)lysine <=> CoA + [Dihydrolipoyllysine-residue acetyltransferase] S-acetyldihydrolipoyllysine (R02569, EC 2.3.1.12). Catalysed by pyruvate dehydrogenase E2 component (dihydrolipoyllysine-residue acetyltransferase): SAUSA300_0995.
Alternative to steps 1-3: Pyruvate <=> Acetyl-CoA. Pyruvate + CoA + NAD+ <=> Acetyl-CoA + CO2 + NADH + H+ (R00209, EC 1.2.1.104). Catalysed by pyruvate dehydrogenase E1 component subunit alpha: pdhA; pyruvate dehydrogenase E1 component subunit beta: pdhB; dihydrolipoyl dehydrogenase: lpdA; pyruvate dehydrogenase E2 component (dihydrolipoyllysine-residue acetyltransferase): SAUSA300_0995. Alternatively: 2 Reduced ferredoxin + Acetyl-CoA + CO2 + 2 H+ <=> 2 Oxidized ferredoxin + Pyruvate + CoA (R01196, EC 1.2.7.11). Catalysed by 2-oxoglutarate/2-oxoacid ferredoxin oxidoreductase subunit alpha: SAUSA300_1182; 2-oxoglutarate/2-oxoacid ferredoxin oxidoreductase subunit beta: SAUSA300_1183.
(4) Enzyme N6-(dihydrolipoyl)lysine <=> Enzyme N6-(lipoyl)lysine. Reaction R07618 (lpdA), as in step 6 of module M00009.

Arginine biosynthesis, ornithine => arginine (module M00844, complete in this genome)
(1) Carbamoyl phosphate + L-Ornithine <=> L-Citrulline. Carbamoyl phosphate + L-Ornithine <=> Orthophosphate + L-Citrulline (R01398, EC 2.1.3.3). Catalysed by ornithine carbamoyltransferase: arcB (SAUSA300_0062), argF (SAUSA300_1062), arcB (SAUSA300_2569).
(2) L-Citrulline + L-Aspartate <=> N-(L-Arginino)succinate. ATP + L-Citrulline + L-Aspartate <=> AMP + Diphosphate + N-(L-Arginino)succinate (R01954, EC 6.3.4.5). Catalysed by argininosuccinate synthase: argG (SAUSA300_0864).
(3) N-(L-Arginino)succinate <=> L-Arginine + Fumarate. N-(L-Arginino)succinate <=> Fumarate + L-Arginine (R01086, EC 4.3.2.1). Catalysed by argininosuccinate lyase: argH (SAUSA300_0863).

Staphyloferrin A biosynthesis, L-ornithine => staphyloferrin A (module M00876, complete in this genome)
(1) L-Ornithine <=> D-Ornithine (R00672, EC 5.1.1.12). Catalysed by ornithine racemase: SAUSA300_2137.
(2) D-Ornithine + Citrate <=> N5-Citryl-D-ornithine. D-Ornithine + Citrate + ATP <=> N5-Citryl-D-ornithine + AMP + Diphosphate (R12353, EC 6.3.2.58). Catalysed by D-ornithine---citrate ligase: SAUSA300_2140.
(3) N5-Citryl-D-ornithine + Citrate <=> Staphyloferrin A. N5-Citryl-D-ornithine + Citrate + ATP <=> Staphyloferrin A + AMP + Diphosphate (R12354, EC 6.3.2.57). Catalysed by staphyloferrin A synthase: SAUSA300_2138.

Lipoic acid biosynthesis, animals and bacteria, octanoyl-ACP => dihydrolipoyl-H => dihydrolipoyl-E2 (module M00883, complete in this genome)
(1) Octanoyl-[acp] <=> [Glycine cleavage system H]-N6-octanoyl-L-lysine. Octanoyl-[acp] + Glycine cleavage system H <=> [Glycine cleavage system H]-N6-octanoyl-L-lysine + Acyl-carrier protein (R12428, EC 2.3.1.181). Catalysed by lipoyl(octanoyl) transferase: SAUSA300_1494.
(2) [Glycine cleavage system H]-N6-octanoyl-L-lysine <=> Dihydrolipoylprotein. [Glycine cleavage system H]-N6-octanoyl-L-lysine + [Fe-S] cluster scaffold protein carrying a [4Fe-4S]2+ cluster + 2 S-Adenosyl-L-methionine + 2 Reduced [2Fe-2S] ferredoxin + 8 H+ <=> Dihydrolipoylprotein + [Fe-S] cluster scaffold protein + 2 Hydrogen sulfide + 4 Fe2+ + 2 L-Methionine + 2 5'-Deoxyadenosine + 2 Oxidized [2Fe-2S] ferredoxin (R12424, EC 2.8.1.8). Catalysed by lipoyl synthase: lipA (SAUSA300_0829).
(3) Dihydrolipoylprotein <=> Enzyme N6-(dihydrolipoyl)lysine. Dihydrolipoylprotein + Lipoyl-carrier protein E2 <=> Glycine cleavage system H + Enzyme N6-(dihydrolipoyl)lysine (R12432, EC 2.3.1.204). Catalysed by lipoyl-[GcvH]:protein N-lipoyltransferase: SAUSA300_0571.

Staphylopine biosynthesis, L-histidine => staphylopine (module M00949, complete in this genome)
(1) L-Histidine <=> D-Histidine (R12313, EC 5.1.1.24). Catalysed by histidine racemase: SAUSA300_2414.
(2) D-Histidine <=> (2S)-2-Amino-4-{[(1R)-1-carboxy-2-(1H-imidazol-4-yl)ethyl]amino}butanoate. S-Adenosyl-L-methionine + D-Histidine <=> (2S)-2-Amino-4-{[(1R)-1-carboxy-2-(1H-imidazol-4-yl)ethyl]amino}butanoate + 5'-Methylthioadenosine (R12341, EC 2.5.1.152). Catalysed by histidine 2-aminobutanoyltransferase: SAUSA300_2413.
(3) (2S)-2-Amino-4-{[(1R)-1-carboxy-2-(1H-imidazol-4-yl)ethyl]amino}butanoate <=> Staphylopine. Staphylopine + NADP+ + H2O <=> (2S)-2-Amino-4-{[(1R)-1-carboxy-2-(1H-imidazol-4-yl)ethyl]amino}butanoate + Pyruvate + NADPH + H+ (R12237, EC 1.5.1.52). Catalysed by staphylopine/pseudopaline/yersinopine dehydrogenase: SAUSA300_2412.

Cysteine biosynthesis, serine => cysteine (module M00021, complete in this genome)
(1) L-Serine <=> O-Acetyl-L-serine. L-Serine + Acetyl-CoA <=> O-Acetyl-L-serine + CoA (R00586, EC 2.3.1.30). Catalysed by serine O-acetyltransferase: cysE (SAUSA300_0514).
(2) O-Acetyl-L-serine + Hydrogen sulfide <=> L-Cysteine. O-Acetyl-L-serine + Hydrogen sulfide <=> L-Cysteine + Acetate (R00897, EC 2.5.1.47). Catalysed by cysteine synthase: cysK (SAUSA300_0491).

Phosphate acetyltransferase-acetate kinase pathway, acetyl-CoA => acetate (module M00579, complete in this genome)
(1) Acetyl-CoA <=> Acetyl phosphate. Acetyl-CoA + Orthophosphate <=> CoA + Acetyl phosphate (R00230, EC 2.3.1.8). Catalysed by phosphate acetyltransferase: pta (SAUSA300_0570).
(2) Acetyl phosphate <=> Acetate. ATP + Acetate <=> ADP + Acetyl phosphate (R00315, EC 2.7.2.1). Catalysed by acetate kinase: ackA (SAUSA300_1657).

UDP-ManNAcA biosynthesis, UDP-GlcNAc => UDP-ManNAcA (module M01014, complete in this genome)
(1) UDP-N-acetyl-alpha-D-glucosamine <=> UDP-N-acetyl-D-mannosamine (R00420, EC 5.1.3.14). Catalysed by UDP-N-acetylglucosamine 2-epimerase (non-hydrolysing): cap5P (SAUSA300_0167), SAUSA300_2065.
(2) UDP-N-acetyl-D-mannosamine <=> UDP-N-acetyl-D-mannosaminouronate. UDP-N-acetyl-D-mannosamine + 2 NAD+ + H2O <=> UDP-N-acetyl-D-mannosaminouronate + 2 NADH + 2 H+ (R03317, EC 1.1.1.336). Catalysed by UDP-N-acetyl-D-mannosaminuronic acid dehydrogenase: cap5O (SAUSA300_0166).

Histidine biosynthesis, PRPP => histidine (module M00026, partly present)
(1) 5-Phospho-alpha-D-ribose 1-diphosphate <=> 1-(5-Phospho-D-ribosyl)-ATP. 1-(5-Phospho-D-ribosyl)-ATP + Diphosphate <=> ATP + 5-Phospho-alpha-D-ribose 1-diphosphate (R01071, EC 2.4.2.17). Catalysed by ATP phosphoribosyltransferase: hisG (SAUSA300_2612).
(2) 1-(5-Phospho-D-ribosyl)-ATP <=> Phosphoribosyl-AMP. 1-(5-Phospho-D-ribosyl)-ATP + H2O <=> Phosphoribosyl-AMP + Diphosphate (R04035, EC 3.6.1.31). Catalysed by phosphoribosyl-AMP cyclohydrolase / phosphoribosyl-ATP pyrophosphohydrolase: hisIE (SAUSA300_2605).
(3) Phosphoribosyl-AMP <=> 5-(5-Phospho-D-ribosylaminoformimino)-1-(5-phosphoribosyl)-imidazole-4-carboxamide. Phosphoribosyl-AMP + H2O <=> 5-(5-Phospho-D-ribosylaminoformimino)-1-(5-phosphoribosyl)-imidazole-4-carboxamide (R04037, EC 3.5.4.19). Catalysed by phosphoribosyl-AMP cyclohydrolase / phosphoribosyl-ATP pyrophosphohydrolase: hisIE.
(4) 5-(5-Phospho-D-ribosylaminoformimino)-1-(5-phosphoribosyl)-imidazole-4-carboxamide <=> N-(5'-Phospho-D-1'-ribulosylformimino)-5-amino-1-(5''-phospho-D-ribosyl)-4-imidazolecarboxamide (R04640, EC 5.3.1.16). Catalysed by phosphoribosylformimino-5-aminoimidazole carboxamide ribotide isomerase: hisA (SAUSA300_2607).
(5) N-(5'-Phospho-D-1'-ribulosylformimino)-5-amino-1-(5''-phospho-D-ribosyl)-4-imidazolecarboxamide <=> D-erythro-1-(Imidazol-4-yl)glycerol 3-phosphate. N-(5'-Phospho-D-1'-ribulosylformimino)-5-amino-1-(5''-phospho-D-ribosyl)-4-imidazolecarboxamide + L-Glutamine <=> D-erythro-1-(Imidazol-4-yl)glycerol 3-phosphate + 1-(5'-Phosphoribosyl)-5-amino-4-imidazolecarboxamide + L-Glutamate (R04558, EC 4.3.2.10). Catalysed by imidazole glycerol-phosphate synthase subunit HisF: hisF (SAUSA300_2606); imidazole glycerol-phosphate synthase subunit HisH: hisH (SAUSA300_2608).
(6) D-erythro-1-(Imidazol-4-yl)glycerol 3-phosphate <=> 3-(Imidazol-4-yl)-2-oxopropyl phosphate. D-erythro-1-(Imidazol-4-yl)glycerol 3-phosphate <=> 3-(Imidazol-4-yl)-2-oxopropyl phosphate + H2O (R03457, EC 4.2.1.19). Catalysed by imidazoleglycerol-phosphate dehydratase: hisB (SAUSA300_2609).
(7) 3-(Imidazol-4-yl)-2-oxopropyl phosphate <=> L-Histidinol phosphate. L-Histidinol phosphate + 2-Oxoglutarate <=> 3-(Imidazol-4-yl)-2-oxopropyl phosphate + L-Glutamate (R03243, EC 2.6.1.9). Catalysed by histidinol-phosphate aminotransferase: hisC (SAUSA300_0708), hisC (SAUSA300_2610).
(8) L-Histidinol phosphate <=> L-Histidinol. Reaction R03013. No gene is listed for this step.
(9) L-Histidinol <=> L-Histidinal. L-Histidinol + NAD+ <=> L-Histidinal + NADH + H+ (R03012, EC 1.1.1.23). Catalysed by histidinol dehydrogenase: hisD (SAUSA300_2611).
(10) L-Histidinal <=> L-Histidine. L-Histidinal + H2O + NAD+ <=> L-Histidine + NADH + H+ (R01163, EC 1.1.1.23). Catalysed by histidinol dehydrogenase: hisD.

Heme biosynthesis, plants and bacteria, glutamate => heme (module M00121, partly present)
(1) L-Glutamate <=> L-Glutamyl-tRNA(Glu). tRNA(Glu) + L-Glutamate + ATP <=> L-Glutamyl-tRNA(Glu) + Diphosphate + AMP (R05578, EC 6.1.1.24). Catalysed by nondiscriminating glutamyl-tRNA synthetase: gltX (SAUSA300_0513).
(2) L-Glutamyl-tRNA(Glu) <=> (S)-4-Amino-5-oxopentanoate. Reaction R04109 (hemA), as in step 1 of module M00926.
(3) (S)-4-Amino-5-oxopentanoate <=> 5-Aminolevulinate. Reaction R02272 (hemL), as in step 2 of module M00926.
(4) 5-Aminolevulinate <=> Porphobilinogen. Reaction R00036 (hemB), as in step 3 of module M00926.
(5) Porphobilinogen <=> Hydroxymethylbilane. Reaction R00084 (hemC), as in step 4 of module M00926.
(6) Hydroxymethylbilane <=> Uroporphyrinogen III. Reaction R03165 (hemD), as in step 5 of module M00926.
(7) Uroporphyrinogen III <=> Coproporphyrinogen III. Reaction R03197 (hemE), as in step 6 of module M00926.
(8) Coproporphyrinogen III <=> Protoporphyrinogen IX. Reaction R03220 or R06895. No gene is listed for this step.
(9) Protoporphyrinogen IX <=> Protoporphyrin. Protoporphyrinogen IX + 3 Oxygen <=> Protoporphyrin + 3 Hydrogen peroxide (R03222, EC 1.3.3.4). Catalysed by protoporphyrinogen/coproporphyrinogen III oxidase: hemG.
(10) Protoporphyrin <=> Heme. Protoporphyrin + Fe2+ <=> Heme + 2 H+ (R00310, EC 4.98.1.1). Catalysed by protoporphyrin/coproporphyrin ferrochelatase: hemH.

Lysine biosynthesis, acetyl-DAP pathway, aspartate => lysine (module M00525, partly present)
(1) L-Aspartate <=> 4-Phospho-L-aspartate. Reaction R00480 (SAUSA300_1225, SAUSA300_1286), as in step 1 of module M00017.
(2) 4-Phospho-L-aspartate <=> L-Aspartate 4-semialdehyde. Reaction R02291 (asd), as in step 2 of module M00017.
(3) L-Aspartate 4-semialdehyde <=> (2S,4S)-4-Hydroxy-2,3,4,5-tetrahydrodipicolinate. L-Aspartate 4-semialdehyde + Pyruvate <=> (2S,4S)-4-Hydroxy-2,3,4,5-tetrahydrodipicolinate + H2O (R10147, EC 4.3.3.7). Catalysed by 4-hydroxy-tetrahydrodipicolinate synthase: dapA (SAUSA300_1288).
(4) (2S,4S)-4-Hydroxy-2,3,4,5-tetrahydrodipicolinate <=> 2,3,4,5-Tetrahydrodipicolinate. 2,3,4,5-Tetrahydrodipicolinate + NAD+ + H2O <=> (2S,4S)-4-Hydroxy-2,3,4,5-tetrahydrodipicolinate + NADH + H+ (R04198, EC 1.17.1.8). Catalysed by 4-hydroxy-tetrahydrodipicolinate reductase: dapB (SAUSA300_1289). Alternatively: 2,3,4,5-Tetrahydrodipicolinate + NADP+ + H2O <=> (2S,4S)-4-Hydroxy-2,3,4,5-tetrahydrodipicolinate + NADPH + H+ (R04199, EC 1.17.1.8). Catalysed by 4-hydroxy-tetrahydrodipicolinate reductase: dapB.
(5) 2,3,4,5-Tetrahydrodipicolinate <=> N-Acetyl-L-2-amino-6-oxopimelate. 2,3,4,5-Tetrahydrodipicolinate + Acetyl-CoA + H2O <=> N-Acetyl-L-2-amino-6-oxopimelate + CoA (R04364, EC 2.3.1.89). Catalysed by tetrahydrodipicolinate N-acetyltransferase: dapD (SAUSA300_1290).
(6) N-Acetyl-L-2-amino-6-oxopimelate <=> N6-Acetyl-LL-2,6-diaminoheptanedioate. N6-Acetyl-LL-2,6-diaminoheptanedioate + 2-Oxoglutarate <=> N-Acetyl-L-2-amino-6-oxopimelate + L-Glutamate (R04467, EC 2.6.1.-). Catalysed by aminotransferase: SAUSA300_0952.
(7) N6-Acetyl-LL-2,6-diaminoheptanedioate <=> LL-2,6-Diaminoheptanedioate. Reaction R02733. No gene is listed for this step.
(8) LL-2,6-Diaminoheptanedioate <=> meso-2,6-Diaminoheptanedioate. Reaction R02735. No gene is listed for this step.
(9) meso-2,6-Diaminoheptanedioate <=> L-Lysine. meso-2,6-Diaminoheptanedioate <=> L-Lysine + CO2 (R00451, EC 4.1.1.20). Catalysed by diaminopimelate decarboxylase: lysA (SAUSA300_1293).

Pimeloyl-ACP biosynthesis, BioC-BioH pathway, malonyl-ACP => pimeloyl-ACP (module M00572, partly present)
(1) Malonyl-[acyl-carrier protein] <=> Malonyl-[acp] methyl ester. Reaction R09543. No gene is listed for this step.
(2) Malonyl-[acp] methyl ester <=> 3-Ketoglutaryl-[acp] methyl ester. Malonyl-[acp] methyl ester + Malonyl-[acyl-carrier protein] <=> 3-Ketoglutaryl-[acp] methyl ester + CO2 + Acyl-carrier protein (R10115, EC 2.3.1.179). Catalysed by 3-oxoacyl-[acyl-carrier-protein] synthase II: fabF.
(3) 3-Ketoglutaryl-[acp] methyl ester <=> 3-Hydroxyglutaryl-[acp] methyl ester. 3-Ketoglutaryl-[acp] methyl ester + NADPH + H+ <=> 3-Hydroxyglutaryl-[acp] methyl ester + NADP+ (R10116, EC 1.1.1.100). Catalysed by 3-oxoacyl-[acyl-carrier protein] reductase: fabG, SAUSA300_1173.
(4) 3-Hydroxyglutaryl-[acp] methyl ester <=> Enoylglutaryl-[acp] methyl ester. 3-Hydroxyglutaryl-[acp] methyl ester <=> Enoylglutaryl-[acp] methyl ester + H2O (R10117, EC 4.2.1.59). Catalysed by 3-hydroxyacyl-[acyl-carrier-protein] dehydratase: fabZ.
(5) Enoylglutaryl-[acp] methyl ester <=> Glutaryl-[acp] methyl ester. Enoylglutaryl-[acp] methyl ester + NADPH + H+ <=> Glutaryl-[acp] methyl ester + NADP+ (R10118, EC 1.3.1.10). Catalysed by enoyl-[acyl-carrier protein] reductase I: SAUSA300_0912.
(6) Glutaryl-[acp] methyl ester <=> 3-Ketopimeloyl-[acp] methyl ester. Glutaryl-[acp] methyl ester + Malonyl-[acyl-carrier protein] <=> 3-Ketopimeloyl-[acp] methyl ester + CO2 + Acyl-carrier protein (R10119, EC 2.3.1.179). Catalysed by 3-oxoacyl-[acyl-carrier-protein] synthase II: fabF.
(7) 3-Ketopimeloyl-[acp] methyl ester <=> 3-Hydroxypimeloyl-[acp] methyl ester. 3-Ketopimeloyl-[acp] methyl ester + NADPH + H+ <=> 3-Hydroxypimeloyl-[acp] methyl ester + NADP+ (R10120, EC 1.1.1.100). Catalysed by 3-oxoacyl-[acyl-carrier protein] reductase: fabG, SAUSA300_1173.
(8) 3-Hydroxypimeloyl-[acp] methyl ester <=> Enoylpimeloyl-[acp] methyl ester. 3-Hydroxypimeloyl-[acp] methyl ester <=> Enoylpimeloyl-[acp] methyl ester + H2O (R10121, EC 4.2.1.59). Catalysed by 3-hydroxyacyl-[acyl-carrier-protein] dehydratase: fabZ.
(9) Enoylpimeloyl-[acp] methyl ester <=> Pimeloyl-[acyl-carrier protein] methyl ester. Enoylpimeloyl-[acp] methyl ester + NADPH + H+ <=> Pimeloyl-[acyl-carrier protein] methyl ester + NADP+ (R10122, EC 1.3.1.10). Catalysed by enoyl-[acyl-carrier protein] reductase I: SAUSA300_0912.
(10) Pimeloyl-[acyl-carrier protein] methyl ester <=> Pimeloyl-[acyl-carrier protein]. Reaction R09725. No gene is listed for this step.

Siroheme biosynthesis, glutamyl-tRNA => siroheme (module M00846, partly present)
(1) L-Glutamyl-tRNA(Glu) <=> (S)-4-Amino-5-oxopentanoate. Reaction R04109 (hemA), as in step 1 of module M00926.
(2) (S)-4-Amino-5-oxopentanoate <=> 5-Aminolevulinate. Reaction R02272 (hemL), as in step 2 of module M00926.
(3) 5-Aminolevulinate <=> Porphobilinogen. Reaction R00036 (hemB), as in step 3 of module M00926.
(4) Porphobilinogen <=> Hydroxymethylbilane. Reaction R00084 (hemC), as in step 4 of module M00926.
(5) Hydroxymethylbilane <=> Uroporphyrinogen III. Reaction R03165 (hemD), as in step 5 of module M00926.
(6) Uroporphyrinogen III <=> Precorrin 2. 2 S-Adenosyl-L-methionine + Uroporphyrinogen III <=> 2 S-Adenosyl-L-homocysteine + Precorrin 2 (R03194, EC 2.1.1.107). Catalysed by uroporphyrin-III C-methyltransferase: SAUSA300_2344.
(7) Precorrin 2 <=> Sirohydrochlorin. Precorrin 2 + NAD+ <=> Sirohydrochlorin + NADH + H+ (R03947, EC 1.3.1.76). Catalysed by precorrin-2 dehydrogenase: SAUSA300_2553.
(8) Sirohydrochlorin <=> Siroheme. Reaction R02864. No gene is listed for this step.

De novo pyrimidine biosynthesis, glutamine (+ PRPP) => UMP (module M00051, partly present)
(1) L-Glutamine <=> Carbamoyl phosphate. 2 ATP + L-Glutamine + HCO3- + H2O <=> 2 ADP + Orthophosphate + L-Glutamate + Carbamoyl phosphate (R00575, EC 6.3.5.5). Catalysed by carbamoyl-phosphate synthase large subunit: carB (SAUSA300_1096); carbamoyl-phosphate synthase small subunit: carA (SAUSA300_1095).
(2) Carbamoyl phosphate <=> N-Carbamoyl-L-aspartate. Carbamoyl phosphate + L-Aspartate <=> Orthophosphate + N-Carbamoyl-L-aspartate (R01397, EC 2.1.3.2). Catalysed by aspartate carbamoyltransferase catalytic subunit: pyrB (SAUSA300_1093).
(3) N-Carbamoyl-L-aspartate <=> (S)-Dihydroorotate. (S)-Dihydroorotate + H2O <=> N-Carbamoyl-L-aspartate (R01993, EC 3.5.2.3). Catalysed by dihydroorotase: pyrC (SAUSA300_1094).
(4) (S)-Dihydroorotate <=> Orotate. (S)-Dihydroorotate + Fumarate <=> Orotate + Succinate (R01867, EC 1.3.98.1). Catalysed by dihydroorotate dehydrogenase (fumarate): pyrD (SAUSA300_2526).
(5) Orotate + 5-Phospho-alpha-D-ribose 1-diphosphate <=> Orotidine 5'-phosphate. Orotidine 5'-phosphate + Diphosphate <=> Orotate + 5-Phospho-alpha-D-ribose 1-diphosphate (R01870, EC 2.4.2.10). Catalysed by orotate phosphoribosyltransferase: pyrE (SAUSA300_1098).
(6) Orotidine 5'-phosphate <=> UMP. Orotidine 5'-phosphate <=> UMP + CO2 (R00965, EC 4.1.1.23). Catalysed by orotidine-5'-phosphate decarboxylase: pyrF (SAUSA300_1097).

C5 isoprenoid biosynthesis, mevalonate pathway (module M00095, partly present)
(1) Acetyl-CoA <=> Acetoacetyl-CoA. 2 Acetyl-CoA <=> CoA + Acetoacetyl-CoA (R00238, EC 2.3.1.16, 2.3.1.9). Catalysed by acetyl-CoA C-acetyltransferase: SAUSA300_0355, vraB (SAUSA300_0560); acetyl-CoA acyltransferase: SAUSA300_0225.
(2) Acetoacetyl-CoA + Acetyl-CoA <=> (S)-3-Hydroxy-3-methylglutaryl-CoA. (S)-3-Hydroxy-3-methylglutaryl-CoA + CoA <=> Acetyl-CoA + H2O + Acetoacetyl-CoA (R01978, EC 2.3.3.10). Catalysed by hydroxymethylglutaryl-CoA synthase: SAUSA300_2484.
(3) (S)-3-Hydroxy-3-methylglutaryl-CoA <=> (R)-Mevalonate. Reaction R02082. No gene is listed for this step.
(4) (R)-Mevalonate <=> (R)-5-Phosphomevalonate. ATP + (R)-Mevalonate <=> ADP + (R)-5-Phosphomevalonate (R02245, EC 2.7.1.36). Catalysed by mevalonate kinase: mvk (SAUSA300_0572).
(5) (R)-5-Phosphomevalonate <=> (R)-5-Diphosphomevalonate. ATP + (R)-5-Phosphomevalonate <=> ADP + (R)-5-Diphosphomevalonate (R03245, EC 2.7.4.2). Catalysed by phosphomevalonate kinase: SAUSA300_0574.
(6) (R)-5-Diphosphomevalonate <=> Isopentenyl diphosphate. ATP + (R)-5-Diphosphomevalonate <=> ADP + Orthophosphate + Isopentenyl diphosphate + CO2 (R01121, EC 4.1.1.33). Catalysed by diphosphomevalonate decarboxylase: mvaD (SAUSA300_0573).
(7) Isopentenyl diphosphate <=> Dimethylallyl diphosphate (R01123, EC 5.3.3.2). Catalysed by isopentenyl-diphosphate Delta-isomerase: fni (SAUSA300_2292).

Cysteine biosynthesis, methionine => cysteine (module M00609, partly present)
(1) L-Methionine <=> S-Adenosyl-L-methionine. Orthophosphate + Diphosphate + S-Adenosyl-L-methionine <=> ATP + L-Methionine + H2O (R00177, EC 2.5.1.6). Catalysed by S-adenosylmethionine synthetase: metK (SAUSA300_1730).
(2) S-Adenosyl-L-methionine <=> S-Adenosyl-L-homocysteine. Reaction R10404. No gene is listed for this step.
(3) S-Adenosyl-L-homocysteine <=> S-Ribosyl-L-homocysteine. S-Adenosyl-L-homocysteine + H2O <=> S-Ribosyl-L-homocysteine + Adenine (R00194, EC 3.2.2.9). Catalysed by adenosylhomocysteine nucleosidase: mtnN (SAUSA300_1558).
(4) S-Ribosyl-L-homocysteine <=> L-Homocysteine. S-Ribosyl-L-homocysteine <=> (S)-4,5-Dihydroxypentane-2,3-dione + L-Homocysteine (R01291, EC 4.4.1.21). Catalysed by S-ribosylhomocysteine lyase: luxS (SAUSA300_2088).
(5) L-Homocysteine <=> L-Cystathionine. O-Acetyl-L-serine + L-Homocysteine <=> L-Cystathionine + Acetate (R10305, EC 2.5.1.134). Catalysed by cystathionine beta-synthase (O-acetyl-L-serine): cysM (SAUSA300_0433).
(6) L-Cystathionine <=> L-Cysteine. L-Cystathionine + H2O <=> L-Cysteine + Ammonia + 2-Oxobutanoate (R01001, EC 4.4.1.1). Catalysed by cystathionine gamma-lyase / homocysteine desulfhydrase: metB (SAUSA300_0434).

Methylcitrate cycle (module M00982, partly present)
(1) Oxaloacetate + Propanoyl-CoA <=> 2-Methylcitrate. 2-Methylcitrate + CoA <=> Propanoyl-CoA + Oxaloacetate + H2O (R00931, EC 2.3.3.5). Catalysed by 2-methylcitrate synthase: gltA.
(2) 2-Methylcitrate <=> 2-Methyl-trans-aconitate. Reaction R11263. No gene is listed for this step.
(3) 2-Methyl-trans-aconitate <=> (Z)-But-2-ene-1,2,3-tricarboxylate. Reaction R11264. No gene is listed for this step.
(4) (Z)-But-2-ene-1,2,3-tricarboxylate <=> (2S,3R)-3-Hydroxybutane-1,2,3-tricarboxylate. (2S,3R)-3-Hydroxybutane-1,2,3-tricarboxylate <=> (Z)-But-2-ene-1,2,3-tricarboxylate + H2O (R04425, EC 4.2.1.99). Catalysed by aconitate hydratase A / 2-methylisocitrate dehydratase: acnA.
(5) (2S,3R)-3-Hydroxybutane-1,2,3-tricarboxylate <=> Succinate. Reaction R00409. No gene is listed for this step.
(6) Succinate <=> Fumarate. Reaction R02164 (sdhA, sdhB, sdhC), as in step 8 of module M00009.
(7) Fumarate <=> (S)-Malate. Reaction R01082 (fumC), as in step 9 of module M00009.
(8) (S)-Malate <=> Oxaloacetate. Reaction R00361 (mqo), as in step 10 of module M00009.

Ornithine biosynthesis, glutamate => ornithine (module M00028, partly present)
(1) L-Glutamate <=> N-Acetyl-L-glutamate. Acetyl-CoA + L-Glutamate <=> CoA + N-Acetyl-L-glutamate (R00259, EC 2.3.1.1). Catalysed by glutamate N-acetyltransferase / amino-acid N-acetyltransferase: argJ (SAUSA300_0185).
(2) N-Acetyl-L-glutamate <=> N-Acetyl-L-glutamate 5-phosphate. ATP + N-Acetyl-L-glutamate <=> ADP + N-Acetyl-L-glutamate 5-phosphate (R02649, EC 2.7.2.8). Catalysed by acetylglutamate kinase: argB (SAUSA300_0184).
(3) N-Acetyl-L-glutamate 5-phosphate <=> N-Acetyl-L-glutamate 5-semialdehyde. N-Acetyl-L-glutamate 5-semialdehyde + Orthophosphate + NADP+ <=> N-Acetyl-L-glutamate 5-phosphate + NADPH + H+ (R03443, EC 1.2.1.38). Catalysed by N-acetyl-gamma-glutamyl-phosphate reductase: argC (SAUSA300_0186).
(4) N-Acetyl-L-glutamate 5-semialdehyde <=> N-Acetylornithine. Reaction R02283. No gene is listed for this step.
(5) N-Acetylornithine <=> L-Ornithine. N-Acetylornithine + L-Glutamate <=> L-Ornithine + N-Acetyl-L-glutamate (R02282, EC 2.3.1.35). Catalysed by glutamate N-acetyltransferase / amino-acid N-acetyltransferase: argJ.

Phenylalanine biosynthesis, chorismate => phenylpyruvate => phenylalanine (module M00024, partly present)
(1) Chorismate <=> Prephenate (R01715, EC 5.4.99.5). Catalysed by chorismate mutase: SAUSA300_1599; 3-deoxy-7-phosphoheptulonate synthase / chorismate mutase: SAUSA300_1683.
(2) Prephenate <=> Phenylpyruvate. Prephenate <=> Phenylpyruvate + H2O + CO2 (R01373, EC 4.2.1.51). Catalysed by prephenate dehydratase: pheA (SAUSA300_1896).
(3) Phenylpyruvate <=> L-Phenylalanine. L-Phenylalanine + 2-Oxoglutarate <=> Phenylpyruvate + L-Glutamate (R00694, EC 2.6.1.9). Catalysed by histidinol-phosphate aminotransferase: hisC.

Tyrosine biosynthesis, chorismate => HPP => tyrosine (module M00025, partly present)
(1) Chorismate <=> Prephenate. Reaction R01715 (SAUSA300_1599, SAUSA300_1683), as in step 1 of module M00024.
(2) Prephenate <=> 3-(4-Hydroxyphenyl)pyruvate. Prephenate + NAD+ <=> 3-(4-Hydroxyphenyl)pyruvate + CO2 + NADH + H+ (R01728, EC 1.3.1.12). Catalysed by prephenate dehydrogenase: SAUSA300_1260.
(3) 3-(4-Hydroxyphenyl)pyruvate <=> L-Tyrosine. L-Tyrosine + 2-Oxoglutarate <=> 3-(4-Hydroxyphenyl)pyruvate + L-Glutamate (R00734, EC 2.6.1.9). Catalysed by histidinol-phosphate aminotransferase: hisC.

Isoleucine biosynthesis, pyruvate => 2-oxobutanoate (module M00535, partly present)
(1) Pyruvate <=> (R)-2-Methylmalate. Reaction R07399. No gene is listed for this step.
(2) (R)-2-Methylmalate <=> 2-Methylmaleate. (R)-2-Methylmalate <=> 2-Methylmaleate + H2O (R03896, EC 4.2.1.35). Catalysed by 3-isopropylmalate/(R)-2-methylmalate dehydratase large subunit: leuC; 3-isopropylmalate/(R)-2-methylmalate dehydratase small subunit: leuD.
(3) 2-Methylmaleate <=> D-erythro-3-Methylmalate. 2-Methylmaleate + H2O <=> D-erythro-3-Methylmalate (R03898, EC 4.2.1.35). Catalysed by 3-isopropylmalate/(R)-2-methylmalate dehydratase large subunit: leuC; 3-isopropylmalate/(R)-2-methylmalate dehydratase small subunit: leuD.
